One subsystem of BPE_RA7 (Devlin-Moyer/macaw), a genome-scale metabolic model of an organism or community that the file does not name: 4 reactions and 16 genes.

1. propanoate:CoA ligase (AMP-forming);propionate-CoA ligase;propionyl-CoA synthetase, EC 6.2.1.17
   ATP + coenzyme A + propanoate => AMP + diphosphate + propanoyl-CoA  (system)
   Genes: BP2409

2. pyruvate:2-oxobutanoate acetaldehydetransferase (decarboxylating);acetohydroxybutanoate synthase;(S)-2-aceto-2-hydroxybutanoate synthase, EC 2.2.1.6
   2-oxobutanoate + H+ + pyruvate => (S)-2-aceto-2-hydroxybutanoate + CO2  (system)
   Genes: BP0467 or BP0773 or BP0784 or BP0789 or BP0790 or BP0860 or BP1538 or BP1860 or BP3453

3. L-isoleucine:2-oxoglutarate aminotransferase;isoleucine transaminase;branched-chain-amino-acid aminotransferase, EC 2.6.1.42
   2-oxoglutarate + L-isoleucine <=> (S)-3-methyl-2-oxopentanoate + L-glutamate  (system)
   Genes: BP0103 or BP0769 or BP3398 or BP3571

4. dihydroxy-acid dehydratase;2,3-dihydroxy-3-methylvalerate hydro-lyase;(R)-2,3-dihydroxy-3-methylpentanoate dehydratase, EC 4.2.1.9
   (R)-2,3-dihydroxy-3-methylpentanoate => (S)-3-methyl-2-oxopentanoate + H2O  (system)
   Genes: BP0289 or BP3043

Subsystem: L-isoleucine biosynthesis IV